Organism: Homo sapiens
Category: Metabolic

Steps
1. NADH + Dihydroxyacetone phosphate + Hydrogen Ion => NAD + Glycerol 3-phosphate; catalysed by Glycerol-3-phosphate dehydrogenase [NAD(+)], cytoplasmic (GPD1)
2. Isoheneicosanoyl-CoA + Glycerol 3-phosphate => Coenzyme A + LPA(i-21:0/0:0); catalysed by Glycerol-3-phosphate acyltransferase 1, mitochondrial (GPAM)
3. LPA(i-21:0/0:0) + Isotetradecanoyl-CoA => Coenzyme A + PA(i-21:0/i-14:0); catalysed by 1-acyl-sn-glycerol-3-phosphate acyltransferase alpha (AGPAT1)
4. Water + PA(i-21:0/i-14:0) => DG(i-21:0/i-14:0/0:0) + Phosphate; catalysed by Phosphatidate phosphatase LPIN1 (LPIN1)
5. Docosanoyl-CoA + DG(i-21:0/i-14:0/0:0) => TG(i-21:0/i-14:0/22:0) + Coenzyme A; catalysed by Diacylglycerol O-acyltransferase 1 (DGAT1)

Linked pathways
Glycolysis via Dihydroxyacetone phosphate

Proteins
Glycerol-3-phosphate acyltransferase 1, mitochondrial (GPAM, Q9HCL2); Glycerol-3-phosphate dehydrogenase [NAD(+)], cytoplasmic (GPD1, P21695); 1-acyl-sn-glycerol-3-phosphate acyltransferase alpha (AGPAT1, Q99943); Diacylglycerol O-acyltransferase 1 (DGAT1, O75907); Phosphatidate phosphatase LPIN1 (LPIN1, Q14693)

Metabolites
Coenzyme A; DG(i-21:0/i-14:0/0:0); Dihydroxyacetone phosphate; Docosanoyl-CoA; Glycerol 3-phosphate; Hydrogen Ion; Isoheneicosanoyl-CoA; Isotetradecanoyl-CoA; LPA(i-21:0/0:0); NAD; NADH; PA(i-21:0/i-14:0); Phosphate; TG(i-21:0/i-14:0/22:0); Water

Description
A triglyceride (TG, triacylglycerol, TAG, or triacylglyceride) is an ester derived from glycerol and three fatty acids. Triglycerides are the main constituents of body fat in humans and other animals, as well as vegetable fat. They are also present in the blood to enable the bidirectional transference of adipose fat and blood glucose from the liver, and are a major component of human skin oils. (Wikipedia) De novo biosynthesis of triglycerides is also known as the phosphatidic acid pathway, and it is mainly associated with the liver and adipose tissue. All membrane-localized enzymes are coloured dark green in the image. First, dihydroxyacetone phosphate (or glycerone phosphate) from glycolysis is used by the cytosolic enzyme glycerol-3-phosphate dehydrogenase [NAD(+)] to synthesize sn-glycerol 3-phosphate. Second, the mitochondrial outer membrane enzyme glycerol-3-phosphate acyltransferase esterifies an acyl-group to the sn-1 position of sn-glycerol 3-phosphate to form 1-acyl-sn-glycerol 3-phosphate (lysophosphatidic acid or LPA). The next three steps are localized to the endoplasmic reticulum membrane. The enzyme 1-acyl-sn-glycerol-3-phosphate acyltransferase converts LPA into phosphatidic acid (1,2-diacyl-sn-glycerol 3-phosphate) by esterifying an acyl-group to the sn-2 position of the glycerol backbone. Next, magnesium-dependent phosphatidate phosphatase catalyzes the conversion of phosphatidic acid into diacylglycerol. Last, the enzyme diacylglycerol O-acyltransferase synthesizes triacylglycerol from diacylglycerol and a fatty acyl-CoA.

References
PMID 18238778, PMID 21873652, PMID 16214399, PMID 8944226, PMID 24549054, PMID 7772607, PMID 14702039, PMID 17974005

Pathway: De Novo Triacylglycerol Biosynthesis TG(i-21:0/i-14:0/22:0) (SMP0041299, PW042203)